Tetrahydrobiopterin metabolism in Acinetobacter baumannii AB 1582 8
Subsystem of AGORA2 Acinetobacter baumannii AB 1582 8, a genome-scale metabolic model of Acinetobacter baumannii AB 1582 8, version 2.01. It holds 3 reactions and 3 genes.

1. 6, 7-Dihydropteridine Reductase, EC 1.5.1.34
   6,7-dihydrobiopterin + H+ + NADH → NAD+ + 5,6,7,8-tetrahydrobiopterin  (cytosol)
   Genes: B741_RS0107175 or B741_RS0115765
   MetaNetX MNXR97436

2. GTP Cyclohydrolase I, EC 3.5.4.16
   GTP + H2O → 7,8-dihydroneopterin 3-triphosphate(4-) + Formate + H+  (cytosol)
   Genes: 1221245.3.1419_1.peg
   Rhea 17476; KEGG R00424; MetaNetX MNXR100453

3. NADPH:6, 7-Dihydropteridine Oxidoreductase Ec:1.5.1.34
   6,7-dihydrobiopterin + H+ + NADPH → NADP+ + 5,6,7,8-tetrahydrobiopterin  (cytosol)
   Genes: B741_RS0107175 or B741_RS0115765
   MetaNetX MNXR105334